One subsystem of 265669.9 (emmamglass/PATHGENN), a genome-scale metabolic model of Listeria monocytogenes serotype 4b str. F2365: 4 reactions and 7 genes.
The model file names no subsystems; reactions are grouped by the subsystem or pathway that their identifiers have in BiGG, VMH, KEGG or MetaCyc, so a group may be only a fragment of its pathway.
Gene identifiers with a prefix, such as cad:Curi_c03680, appear to be sequence matches in KEGG and can belong to other species.

- N2 + 8 Reducedferredoxin + 16 H2O + 16 ATP ⇌ 8 Oxidizedferredoxin + H2 + 16 ADP + 16 Phosphate + 2 NH3 + 6 H+ in the cytosol. reduced ferredoxin:dinitrogen oxidoreductase (ATP-hydrolysing) (EC 1.18.6.1), encoded by cad:Curi_c03680.
- Carbamate + ATP ⇌ ADP + Carbamoylphosphate in the cytosol. ATP:carbamate phosphotransferase (EC 2.7.2.2), encoded by lmf:LMOf2365_0048 or lmf:LMOf2365_1864 or haxi:HAALTHF_04080n or lmf:LMOf2365_1863.
- Ethylnitronate + FMNH2 + O2 + H+ ⇌ Nitrite + H2O + FMN + Acetaldehyde in the cytosol. ethylnitronate:oxygen 2-oxidoreductase (nitrite-forming) (EC 1.13.12.16), encoded by amic:Ami3637_09295.
- 3 NADH + 4 H+ + Nitrite → NH4OH + H2O + 3 NAD in the cytosol. ammonium-hydroxide:NADP+ oxidoreductase (EC 1.7.1.4), encoded by tma:TM0754.

Subsystem: Nitrogen metabolism